Nucleotide sugar metabolism in Escherichia coli KTE102
Subsystem of AGORA2 Escherichia coli KTE102, a genome-scale metabolic model of Escherichia coli KTE102, version 2.01. It holds 6 reactions and 11 genes.

- D-Glucose 1-phosphate + GTP + H+ -> GDP-glucose + Diphosphate in the cytosol. GTP:alpha-D-glucose-1-phosphate guanylyltransferase, encoded by A1WO_RS11700 or WP_000011601.1.
- CDP-3,6-dideoxy-D-glucose <-> CDP-3,6-dideoxy-D-mannose in the cytosol. CDP-3,6-dideoxy-D-glucose 2-epimerase, encoded by WP_000866672.1 or A1WO_RS19310.
- ADP + D-Glucose 1-phosphate + H+ <-> ADP alpha-D-glucoside(2-) + phosphate in the cytosol. ADP:glucose-1-phosphate adenylyltransferase, encoded by WP_016245025.1.
- dTTP + D-Glucose 1-phosphate + H+ -> dTDP-glucose(2-) + Diphosphate in the cytosol. Glucose-1-Phosphate Thymidylyltransferase (EC 2.7.7.24), encoded by A1WO_RS0123535 or A1WO_RS19295.
- dTDP-glucose(2-) -> dTDP-4-dehydro-6-deoxy-alpha-D-glucose(2-) + H2O in the cytosol. DTDPglucose 4, 6-Dehydratase (EC 4.2.1.46), encoded by WP_001226604.1 or A1WO_RS19300.
- ATP + alpha-D-Ribose 5-phosphate <-> ADP + H+ + D-Ribose 1,5-bisphosphate in the cytosol. ATP:D-ribose-5-phosphate 1-phosphotransferase, encoded by WP_000068079.1 or A1WO_RS09985.